One subsystem of AGORA2 Staphylococcus epidermidis NIH08001, a genome-scale metabolic model of Staphylococcus epidermidis NIH08001, version 2.01: 10 reactions and 9 genes.

reaction | equation | compartment | EC | gene rule | PMID
geranylgeranyltranstransferase | 2-trans,6-trans,10-trans-geranylgeranyl diphosphate(3-) + Isopentenyl diphosphate => all-trans-Pentaprenyl diphosphate + Diphosphate | cytosol | 2.5.1.81 | HMPREF1390_RS10045 or HMPREF1390_RS10055 | -
trans-pentaprenyltranstransferase | Isopentenyl diphosphate + all-trans-Pentaprenyl diphosphate => all-trans-Hexaprenyl diphosphate + Diphosphate | cytosol | 2.5.1.90 | HMPREF1390_RS10045 or HMPREF1390_RS10055 | -
trans-hexaprenyltranstransferase | all-trans-Hexaprenyl diphosphate + Isopentenyl diphosphate => all-trans-Heptaprenyl diphosphate + Diphosphate | cytosol | 2.5.1.30 | HMPREF1390_RS10055 and HMPREF1390_RS10045 | -
all-trans-Heptaprenyltransferase | all-trans-Heptaprenyl diphosphate + Isopentenyl diphosphate => all-trans-Octaprenyl diphosphate + Diphosphate | cytosol | 2.5.1.90 | - | -
dimethylallyl-diphosphate:leachianone-G 2-dimethylallyltransferase | Dimethylallyl diphosphate + Leachianone G <=> Diphosphate + Sophoraflavanone G | cytosol | - | HMPREF1390_RS09245 | -
2-C-methyl-D-erythritol 4-phosphate cytidylyltransferase | 2-C-methyl-D-erythritol 4-phosphate + CTP + H+ => 4-(cytidine 5-diphospho)-2-C-methyl-D-erythritol + Diphosphate | cytosol | 2.7.7.60 | HMPREF1390_RS05820 or EQW00_RS11040 | -
4-(cytidine 5-diphospho)-2-C-methyl-D-erythritol kinase | 4-(cytidine 5-diphospho)-2-C-methyl-D-erythritol + ATP => 2-phospho-4-(cytidine 5-diphospho)-2-C-methyl-D-erythritol + ADP + H+ | cytosol | 2.7.1.148 | HMPREF1390_RS00335 | -
dimethylallyl-diphosphate:naringenin 8-dimethylallyltransferase | Dimethylallyl diphosphate + Naringenin <=> Flavaprenin + Diphosphate | cytosol | - | HMPREF1390_RS08070 | -
S-prenyl-L-cysteine:oxygen oxidoreductase | H2O + O2 + Prenyl-L-cysteine => L-cysteine + Hydrogen peroxide + Prenal | cytosol | - | WP_002456531.1 or msrA | -
prenyl transferase | Farnesyl diphosphate + 4 Isopentenyl diphosphate => all-trans-Heptaprenyl diphosphate + 4 Diphosphate | cytosol | 2.5.1.30 | - | -

Subsystem: Terpenoid backbone biosynthesis